KBase model GCF_000005845.2: Reactions with no subsystem (part 1 of 2)
Organism: Escherichia coli str. K-12 substr. MG1655
220 reactions and 182 genes.

reaction | equation | compartment | EC | gene rule | PMID
FACOAL160(ISO) | ATP + CoA + fa6 => PPi + AMP + fa6coa | cytosol | 6.2.1.3 | fadD [b1805] | -
isohexadecanoyl-1-acylglycerol-3-phosphate O-acyltransferase | fa6coa + 1-isohexadecanoyl-sn-glycerol 3-phosphate => CoA + H+ + 1,2-diisohexadecanoyl-sn-glycerol 3-phosphate | cytosol | 2.3.1.51 | plsC [b3018] | -
isohexadecanoyl-phosphatidate cytidylyltransferase | CTP + 1,2-diisohexadecanoyl-sn-glycerol 3-phosphate <=> PPi + H+ + CDP-1,2-diisohexadecanoylglycerol | cytosol | 2.7.7.41 | ynbB [b1409] and cdsA [b0175] | -
isohexadecanoyl-CDPdiacylglycerol-serine O-phosphatidyltransferase | L-Serine + CDP-1,2-diisohexadecanoylglycerol => CMP + 2 H+ + Diisohexadecanoylphosphatidylserine | cytosol | 2.7.8.8 | pssA [b2585] | -
isohexadecanoyl-phosphatidylserine decarboxylase | 2 H+ + Diisohexadecanoylphosphatidylserine <=> CO2 + Diisohexadecanoylphosphatidylethanolamine | cytosol | 4.1.1.65 | psd [b4160] | -
isohexadecanoyl-CDPdiacylglycerol:sn-glycerol-3-phosphate 3-phosphatidyltransferase | Glycerol-3-phosphate + CDP-1,2-diisohexadecanoylglycerol <=> CMP + Diisohexadecanoylphosphatidylglycerophosphate | cytosol | 2.7.8.5 | pgsA [b1912] and ynbA [b1408] | -
isohexadecanoyl-Phosphatidylglycerophosphate phosphohydrolase | H2O + Diisohexadecanoylphosphatidylglycerophosphate => Phosphate + H+ + Diisohexadecanoylphosphatidylglycerol | cytosol | 3.1.3.27 | pgpA [b0418] or pgpB [b1278] | -
isohexadecanoyl-cardiolipin synthase | 2 Diisohexadecanoylphosphatidylglycerol <=> Glycerol + Isohexadecanoylcardiolipin (B. subtilis) | cytosol | - | clsA [b1249] and clsB [b0789] | -
stearoyl-cardiolipin synthase | 2 Phosphatidylglycerol dioctadecanoyl <=> Glycerol + Stearoylcardiolipin (B. subtilis) | cytosol | - | clsA [b1249] and clsB [b0789] | -
isoheptadecanoyl-cardiolipin synthase | 2 Diisoheptadecanoylphosphatidylglycerol <=> Glycerol + Isoheptadecanoylcardiolipin (B. subtilis) | cytosol | - | clsA [b1249] and clsB [b0789] | -
anteisoheptadecanoyl-cardiolipin synthase | 2 Dianteisoheptadecanoylphosphatidylglycerol <=> Glycerol + Anteisoheptadecanoylcardiolipin (B. subtilis) | cytosol | - | clsA [b1249] and clsB [b0789] | -
myristoyl-cardiolipin synthase | 2 Phosphatidylglycerol ditetradecanoyl <=> Glycerol + Myristoylcardiolipin (B. subtilis) | cytosol | - | clsA [b1249] and clsB [b0789] | -
isopentadecanoyl-cardiolipin synthase | 2 Diisopentadecanoylphosphatidylglycerol <=> Glycerol + Isopentadecanoylcardiolipin (B. subtilis) | cytosol | - | clsA [b1249] and clsB [b0789] | -
palmitoyl-cardiolipin synthase | 2 Phosphatidylglycerol dihexadecanoyl <=> Glycerol + Palmitoylcardiolipin (B. subtilis) | cytosol | - | clsA [b1249] and clsB [b0789] | -
isotetradecanoyl-cardiolipin synthase | 2 Diisotetradecanoylphosphatidylglycerol <=> Glycerol + Isotetradecanoylcardiolipin (B. subtilis) | cytosol | - | clsA [b1249] and clsB [b0789] | -
anteisopentadecanoyl-cardiolipin synthase | 2 Dianteisopentadecanoylphosphatidylglycerol <=> Glycerol + Anteisopentadecanoylcardiolipin (B. subtilis) | cytosol | - | clsA [b1249] and clsB [b0789] | -
GramNegativeBiomass auto biomass | 35.5403 H2O + 40.1102 ATP + 0.00309647 NAD + 0.00309647 NADP + 0.00309647 CoA + 0.00309647 FAD + 0.00309647 Pyridoxal phosphate + 0.00309647 S-Adenosyl-L-methionine + 0.219088 L-Glutamate + 0.00309647 Heme + 0.00309647 Mn2+ + 0.50987 Glycine + 0.00309647 Zn2+ + 0.427934 L-Alanine + 0.135407 GTP + 0.285438 L-Lysine + 0.200831 L-Aspartate + 0.00309647 GSH + 0.00309647 Sulfate + 0.246697 L-Arginine + 0.0841036 CTP + 0.219088 L-Glutamine + 0.179456 L-Serine + 0.00309647 TPP + 0.00309647 Cu2+ + 0.127801 L-Methionine + 0.0908319 UTP + 0.00309647 Ca2+ + 0.0472019 L-Tryptophan + 0.154519 L-Phenylalanine + 0.120677 L-Tyrosine + 0.0761465 L-Cysteine + 0.00309647 Tetrahydrofolate + 0.00309647 Cl- + 0.375389 L-Leucine + 0.0157642 dATP + 0.00309647 Putrescine + 0.0792636 L-Histidine + 0.184355 L-Proline + 0.200831 L-Asparagine + 0.00309647 Co2+ + 0.352233 L-Valine + 0.211073 L-Threonine + 0.00309647 Calomide + 0.00309647 10-Formyltetrahydrofolate + 0.00309647 K+ + 0.00309647 Riboflavin + 0.0162769 dGTP + 0.00309647 Mg + 0.00309647 Spermidine + 0.241799 L-Isoleucine + 0.00309647 5-Methyltetrahydrofolate + 0.0162769 dCTP + 0.0157642 TTP + 0.00309647 Siroheme + 0.0250106 Bactoprenyl diphosphate + 0.00309647 Fe2+ + 0.00309647 fe3 + 0.00309647 ACP + 0.00309647 2-Demethylmenaquinone 8 + 0.0250106 core oligosaccharide lipid A + 0.00309647 Menaquinone 8 + 0.010648 phosphatidylethanolamine dioctadecanoyl + 0.010648 Phosphatidylglycerol dioctadecanoyl + 0.00309647 Ubiquinone-8 + 0.0250106 Peptidoglycan polymer (n subunits) + 0.010648 Diisoheptadecanoylphosphatidylethanolamine + 0.010648 Dianteisoheptadecanoylphosphatidylethanolamine + 0.010648 Diisoheptadecanoylphosphatidylglycerol + 0.010648 Dianteisoheptadecanoylphosphatidylglycerol + 0.010648 Stearoylcardiolipin (B. subtilis) + 0.010648 Isoheptadecanoylcardiolipin (B. subtilis) + 0.010648 Anteisoheptadecanoylcardiolipin (B. subtilis) + Protein biosynthesis + DNA replication + RNA transcription => 40 ADP + 39.9969 Phosphate + 0.4846 PPi + 40 H+ + 0.00309647 Dimethylbenzimidazole + 0.00309647 Cobinamide + Biomass + 0.00309647 apo-ACP + 0.0250106 Peptidoglycan polymer (n-1 subunits) | cytosol | - | - | -
Peptidoglycan subunit synthesis | Undecaprenyl-diphospho-N-acetylmuramoyl--N-acetylglucosamine-L-ala-D-glu-meso-2-6-diaminopimeloyl-D-ala-D-ala + Peptidoglycan polymer (n-1 subunits) <=> Bactoprenyl diphosphate + Peptidoglycan polymer (n subunits) | cytosol | - | mrcB [b0149] and mrcA [b3396] | -
isohexadecanoyl-Diacylglycerol kinase | ATP + 1,2-Diisohexadecanoyl-sn-glycerol <=> ADP + 1,2-diisohexadecanoyl-sn-glycerol 3-phosphate | cytosol | 2.7.1.107 | dgkA [b4042] | -
isohexadecanoyl-glycerol-3-phosphate O-acyltransferase | Glycerol-3-phosphate + fa6coa => CoA + 1-isohexadecanoyl-sn-glycerol 3-phosphate | cytosol | 2.3.1.15 | plsB [b4041] or (plsX [b1090] and plsY [b3059]) | -
14-methyl-pentadecanoyl-ACP:[acyl-carrier-protein] transferase | CoA + 2 H+ + 14-methyl-pentadecanoyl-ACP <=> fa6coa + ACP | cytosol | 2.3.1.0 | fabD [b1092] | -
[Acyl-carrier-protein] acetyltransferase | CoA + Myristoyl-ACP <=> Myristoyl-CoA + ACP | cytosol | - | fabD [b1092] | -
myristoyl-glycerol-3-phosphate O-acyltransferase | Glycerol-3-phosphate + Myristoyl-CoA => CoA + 1-tetradecanoyl-sn-glycerol 3-phosphate | cytosol | 2.3.1.15 | plsB [b4041] or (plsX [b1090] and plsY [b3059]) | -
myristoyl-1-acylglycerol-3-phosphate O-acyltransferase | H+ + Myristoyl-CoA + 1-tetradecanoyl-sn-glycerol 3-phosphate => CoA + 1,2-ditetradecanoyl-sn-glycerol 3-phosphate | cytosol | 2.3.1.51 | plsC [b3018] | -
stearyl-ACP:[acyl-carrier-protein] transferase | CoA + H+ + Octodecanoyl-ACP <=> strcoa + ACP | cytosol | 2.3.1.3 | fabD [b1092] | -
stearoyl-1-acylglycerol-3-phosphate O-acyltransferase | H+ + strcoa + 1-octadecanoyl-sn-glycerol 3-phosphate => CoA + 1,2-dioctadecanoyl-sn-glycerol 3-phosphate | cytosol | 2.3.1.51 | plsC [b3018] | -
13-methyl-tetra-decanoyl-ACP:[acyl-carrier-protein] transferase | CoA + 2 H+ + 13-methyl-tetra-decanoyl-ACP <=> fa3coa + ACP | cytosol | 2.3.1.0 | fabD [b1092] | -
isopentadecanoyl-glycerol-3-phosphate O-acyltransferase | Glycerol-3-phosphate + fa3coa => CoA + 1-isopentadecanoyl-sn-glycerol 3-phosphate | cytosol | 2.3.1.15 | plsB [b4041] or (plsX [b1090] and plsY [b3059]) | -
isopentadecanoyl-1-acylglycerol-3-phosphate O-acyltransferase | fa3coa + 1-isopentadecanoyl-sn-glycerol 3-phosphate => CoA + H+ + 1,2-diisopentadecanoyl-sn-glycerol 3-phosphate | cytosol | 2.3.1.51 | plsC [b3018] | -
isopentadecanoyl-Diacylglycerol kinase | ATP + 1,2-Diisopentadecanoyl-sn-glycerol <=> ADP + 1,2-diisopentadecanoyl-sn-glycerol 3-phosphate | cytosol | 2.7.1.107 | dgkA [b4042] | -
isopentadecanoyl-phosphatidate cytidylyltransferase | CTP + 1,2-diisopentadecanoyl-sn-glycerol 3-phosphate <=> PPi + H+ + CDP-1,2-diisopentadecanoylglycerol | cytosol | 2.7.7.41 | ynbB [b1409] and cdsA [b0175] | -
isopentadecanoyl-CDPdiacylglycerol:sn-glycerol-3-phosphate 3-phosphatidyltransferase | Glycerol-3-phosphate + CDP-1,2-diisopentadecanoylglycerol <=> CMP + Diisopentadecanoylphosphatidylglycerophosphate | cytosol | 2.7.8.5 | pgsA [b1912] and ynbA [b1408] | -
isopentadecanoyl-Phosphatidylglycerophosphate phosphohydrolase | H2O + Diisopentadecanoylphosphatidylglycerophosphate => Phosphate + H+ + Diisopentadecanoylphosphatidylglycerol | cytosol | 3.1.3.27 | pgpA [b0418] or pgpB [b1278] | -
isopentadecanoyl-CDPdiacylglycerol-serine O-phosphatidyltransferase | L-Serine + CDP-1,2-diisopentadecanoylglycerol => CMP + 2 H+ + Diisopentadecanoylphosphatidylserine | cytosol | 2.7.8.8 | pssA [b2585] | -
isopentadecanoyl-phosphatidylserine decarboxylase | 2 H+ + Diisopentadecanoylphosphatidylserine <=> CO2 + Diisopentadecanoylphosphatidylethanolamine | cytosol | 4.1.1.65 | psd [b4160] | -
2-methylbutanoyl-CoA:[acyl-carrier-protein] transferase | 2-Methylbutyryl-CoA + ACP <=> CoA + H+ + 2-methylbutyryl-ACP | cytosol | 2.3.1.0 | fabD [b1092] | -
4-methyl-3-oxo-hexanoyl-ACP:malonyl-[acyl-carrier-protein] C-acyltransferase (decarboxylating) | Malonyl-acyl-carrierprotein- + 2-methylbutyryl-ACP => CO2 + ACP + 4-methyl-3-oxo-hexanoyl-ACP | cytosol | 2.3.1.0 | fabH [b1091] and fabF [b1095] | -
2-methylpropionyl-CoA:[acyl-carrier-protein] transferase | Isobutyryl-CoA + ACP <=> CoA + H+ + isobutyryl-ACP | cytosol | 2.3.1.0 | fabD [b1092] | -
2-methylpropionyl-ACP:malonyl-[acyl-carrier-protein] C-acyltransferase (decarboxylating) | Malonyl-acyl-carrierprotein- + isobutyryl-ACP => CO2 + ACP + 4-methyl-3-oxo-pentanoyl-ACP | cytosol | 2.3.1.0 | fabH [b1091] and fabF [b1095] | -
14-methyl-hexa-decanoyl-ACP:[acyl-carrier-protein] transferase | CoA + 2 H+ + 14-methyl-hexa-decanoyl-ACP <=> fa12coa + ACP | cytosol | 2.3.1.0 | fabD [b1092] | -
anteisoheptadecanoyl-1-acylglycerol-3-phosphate O-acyltransferase | fa12coa + 1-anteisoheptadecanoyl-sn-glycerol 3-phosphate => CoA + H+ + 1,2-dianteisoheptadecanoyl-sn-glycerol 3-phosphate | cytosol | 2.3.1.51 | plsC [b3018] | -
anteisoheptadecanoyl-Diacylglycerol kinase | ATP + 1,2-Dianteisoheptadecanoyl-sn-glycerol <=> ADP + 1,2-dianteisoheptadecanoyl-sn-glycerol 3-phosphate | cytosol | 2.7.1.107 | dgkA [b4042] | -
anteisoheptadecanoyl-phosphatidate cytidylyltransferase | CTP + 1,2-dianteisoheptadecanoyl-sn-glycerol 3-phosphate <=> PPi + H+ + CDP-1,2-dianteisoheptadecanoylglycerol | cytosol | 2.7.7.41 | ynbB [b1409] and cdsA [b0175] | -
anteisoheptadecanoyl-CDPdiacylglycerol-serine O-phosphatidyltransferase | L-Serine + CDP-1,2-dianteisoheptadecanoylglycerol => CMP + 2 H+ + Dianteisoheptadecanoylphosphatidylserine | cytosol | 2.7.8.8 | pssA [b2585] | -
anteisoheptadecanoyl-phosphatidylserine decarboxylase | 2 H+ + Dianteisoheptadecanoylphosphatidylserine <=> CO2 + Dianteisoheptadecanoylphosphatidylethanolamine | cytosol | 4.1.1.65 | psd [b4160] | -
anteisoheptadecanoyl-CDPdiacylglycerol:sn-glycerol-3-phosphate 3-phosphatidyltransferase | Glycerol-3-phosphate + CDP-1,2-dianteisoheptadecanoylglycerol <=> CMP + Dianteisoheptadecanoylphosphatidylglycerophosphate | cytosol | 2.7.8.5 | pgsA [b1912] and ynbA [b1408] | -
anteisoheptadecanoyl-Phosphatidylglycerophosphate phosphohydrolase | H2O + Dianteisoheptadecanoylphosphatidylglycerophosphate => Phosphate + H+ + Dianteisoheptadecanoylphosphatidylglycerol | cytosol | 3.1.3.27 | pgpA [b0418] or pgpB [b1278] | -
anteisoheptadecanoyl-glycerol-3-phosphate O-acyltransferase | Glycerol-3-phosphate + fa12coa => CoA + 1-anteisoheptadecanoyl-sn-glycerol 3-phosphate | cytosol | 2.3.1.15 | plsB [b4041] or (plsX [b1090] and plsY [b3059]) | -
12-methyl-tetra-decanoyl-ACP:[acyl-carrier-protein] transferase | CoA + 2 H+ + 12-methyl-tetra-decanoyl-ACP <=> fa4coa + ACP | cytosol | 2.3.1.0 | fabD [b1092] | -
anteisopentadecanoyl-glycerol-3-phosphate O-acyltransferase | Glycerol-3-phosphate + fa4coa => CoA + 1-anteisopentadecanoyl-sn-glycerol 3-phosphate | cytosol | 2.3.1.15 | plsB [b4041] or (plsX [b1090] and plsY [b3059]) | -
anteisopentadecanoyl-1-acylglycerol-3-phosphate O-acyltransferase | fa4coa + 1-anteisopentadecanoyl-sn-glycerol 3-phosphate => CoA + H+ + 1,2-dianteisopentadecanoyl-sn-glycerol 3-phosphate | cytosol | 2.3.1.51 | plsC [b3018] | -
anteisopentadecanoyl-phosphatidate cytidylyltransferase | CTP + 1,2-dianteisopentadecanoyl-sn-glycerol 3-phosphate <=> PPi + H+ + CDP-1,2-dianteisopentadecanoylglycerol | cytosol | 2.7.7.41 | ynbB [b1409] and cdsA [b0175] | -
anteisopentadecanoyl-CDPdiacylglycerol-serine O-phosphatidyltransferase | L-Serine + CDP-1,2-dianteisopentadecanoylglycerol => CMP + 2 H+ + Dianteisopentadecanoylphosphatidylserine | cytosol | 2.7.8.8 | pssA [b2585] | -
anteisopentadecanoyl-phosphatidylserine decarboxylase | 2 H+ + Dianteisopentadecanoylphosphatidylserine <=> CO2 + Dianteisopentadecanoylphosphatidylethanolamine | cytosol | 4.1.1.65 | psd [b4160] | -
anteisopentadecanoyl-CDPdiacylglycerol:sn-glycerol-3-phosphate 3-phosphatidyltransferase | Glycerol-3-phosphate + CDP-1,2-dianteisopentadecanoylglycerol <=> CMP + Dianteisopentadecanoylphosphatidylglycerophosphate | cytosol | 2.7.8.5 | pgsA [b1912] and ynbA [b1408] | -
anteisopentadecanoyl-Phosphatidylglycerophosphate phosphohydrolase | H2O + Dianteisopentadecanoylphosphatidylglycerophosphate => Phosphate + H+ + Dianteisopentadecanoylphosphatidylglycerol | cytosol | 3.1.3.27 | pgpA [b0418] or pgpB [b1278] | -
anteisopentadecanoyl-Diacylglycerol kinase | ATP + 1,2-Dianteisopentadecanoyl-sn-glycerol <=> ADP + 1,2-dianteisopentadecanoyl-sn-glycerol 3-phosphate | cytosol | 2.7.1.107 | dgkA [b4042] | -
12-methyl-tridecanoyl-ACP:[acyl-carrier-protein] transferase | CoA + 2 H+ + 12-methyl-tridecanoyl-ACP <=> fa1coa + ACP | cytosol | 2.3.1.0 | fabD [b1092] | -
isotetradecanoyl-1-acylglycerol-3-phosphate O-acyltransferase | fa1coa + 1-isotetradecanoyl-sn-glycerol 3-phosphate => CoA + H+ + 1,2-diisotetradecanoyl-sn-glycerol 3-phosphate | cytosol | 2.3.1.51 | plsC [b3018] | -
isotetradecanoyl-phosphatidate cytidylyltransferase | CTP + 1,2-diisotetradecanoyl-sn-glycerol 3-phosphate <=> PPi + H+ + CDP-1,2-diisotetradecanoylglycerol | cytosol | 2.7.7.41 | ynbB [b1409] and cdsA [b0175] | -
isotetradecanoyl-CDPdiacylglycerol-serine O-phosphatidyltransferase | L-Serine + CDP-1,2-diisotetradecanoylglycerol => CMP + 2 H+ + Diisotetradecanoylphosphatidylserine | cytosol | 2.7.8.8 | pssA [b2585] | -
isotetradecanoyl-phosphatidylserine decarboxylase | 2 H+ + Diisotetradecanoylphosphatidylserine <=> CO2 + Diisotetradecanoylphosphatidylethanolamine | cytosol | 4.1.1.65 | psd [b4160] | -
isotetradecanoyl-CDPdiacylglycerol:sn-glycerol-3-phosphate 3-phosphatidyltransferase | Glycerol-3-phosphate + CDP-1,2-diisotetradecanoylglycerol <=> CMP + Diisotetradecanoylphosphatidylglycerophosphate | cytosol | 2.7.8.5 | pgsA [b1912] and ynbA [b1408] | -
isotetradecanoyl-Phosphatidylglycerophosphate phosphohydrolase | H2O + Diisotetradecanoylphosphatidylglycerophosphate => Phosphate + H+ + Diisotetradecanoylphosphatidylglycerol | cytosol | 3.1.3.27 | pgpA [b0418] or pgpB [b1278] | -
isotetradecanoyl-Diacylglycerol kinase | ATP + 1,2-Diisotetradecanoyl-sn-glycerol <=> ADP + 1,2-diisotetradecanoyl-sn-glycerol 3-phosphate | cytosol | 2.7.1.107 | dgkA [b4042] | -
isotetradecanoyl-glycerol-3-phosphate O-acyltransferase | Glycerol-3-phosphate + fa1coa => CoA + 1-isotetradecanoyl-sn-glycerol 3-phosphate | cytosol | 2.3.1.15 | plsB [b4041] or (plsX [b1090] and plsY [b3059]) | -
15-methyl-hexa-decanoyl-ACP:[acyl-carrier-protein] transferase | CoA + 2 H+ + 15-methyl-hexa-decanoyl-ACP <=> fa11coa + ACP | cytosol | 2.3.1.0 | fabD [b1092] | -
isoheptadecanoyl-glycerol-3-phosphate O-acyltransferase | Glycerol-3-phosphate + fa11coa => CoA + 1-isoheptadecanoyl-sn-glycerol 3-phosphate | cytosol | 2.3.1.15 | plsB [b4041] or (plsX [b1090] and plsY [b3059]) | -
isoheptadecanoyl-1-acylglycerol-3-phosphate O-acyltransferase | fa11coa + 1-isoheptadecanoyl-sn-glycerol 3-phosphate => CoA + H+ + 1,2-diisoheptadecanoyl-sn-glycerol 3-phosphate | cytosol | 2.3.1.51 | plsC [b3018] | -
isoheptadecanoyl-Diacylglycerol kinase | ATP + 1,2-Diisoheptadecanoyl-sn-glycerol <=> ADP + 1,2-diisoheptadecanoyl-sn-glycerol 3-phosphate | cytosol | 2.7.1.107 | dgkA [b4042] | -
isoheptadecanoyl-phosphatidate cytidylyltransferase | CTP + 1,2-diisoheptadecanoyl-sn-glycerol 3-phosphate <=> PPi + H+ + CDP-1,2-diisoheptadecanoylglycerol | cytosol | 2.7.7.41 | ynbB [b1409] and cdsA [b0175] | -
isoheptadecanoyl-CDPdiacylglycerol-serine O-phosphatidyltransferase | L-Serine + CDP-1,2-diisoheptadecanoylglycerol => CMP + 2 H+ + Diisoheptadecanoylphosphatidylserine | cytosol | 2.7.8.8 | pssA [b2585] | -
isoheptadecanoyl-phosphatidylserine decarboxylase | 2 H+ + Diisoheptadecanoylphosphatidylserine <=> CO2 + Diisoheptadecanoylphosphatidylethanolamine | cytosol | 4.1.1.65 | psd [b4160] | -
isoheptadecanoyl-CDPdiacylglycerol:sn-glycerol-3-phosphate 3-phosphatidyltransferase | Glycerol-3-phosphate + CDP-1,2-diisoheptadecanoylglycerol <=> CMP + Diisoheptadecanoylphosphatidylglycerophosphate | cytosol | 2.7.8.5 | pgsA [b1912] and ynbA [b1408] | -
isoheptadecanoyl-Phosphatidylglycerophosphate phosphohydrolase | H2O + Diisoheptadecanoylphosphatidylglycerophosphate => Phosphate + H+ + Diisoheptadecanoylphosphatidylglycerol | cytosol | 3.1.3.27 | pgpA [b0418] or pgpB [b1278] | -
3-methylbutanoyl-CoA:[acyl-carrier-protein] transferase | Isovaleryl-CoA + ACP <=> CoA + H+ + isovaleryl-ACP | cytosol | 2.3.1.0 | fabD [b1092] | -
3-methylbutanoyl-ACP:malonyl-[acyl-carrier-protein] C-acyltransferase (decarboxylating) | Malonyl-acyl-carrierprotein- + isovaleryl-ACP => CO2 + ACP + 5-methyl-3-oxo-hexanoyl-ACP | cytosol | 2.3.1.0 | fabH [b1091] and fabF [b1095] | -
5-methyl-3-oxo-hexanoyl-ACP:NADP+ oxidoreductase | NADPH + H+ + 5-methyl-3-oxo-hexanoyl-ACP <=> NADP + 5-methyl-3-hydroxy-hexanoyl-ACP | cytosol | 1.1.1.0 | fabG [b1093] | -
5-methyl-3-hydroxy-hexanoyl-ACP hydro-lyase | 5-methyl-3-hydroxy-hexanoyl-ACP => H2O + 5-methyl-trans-hex-2-enoyl-ACP | cytosol | 4.2.1.0 | - | -
5-methyl-trans-hex-2-enoyl-ACP:NAD+ oxidoreductase (A-specific) | NADH + H+ + 5-methyl-trans-hex-2-enoyl-ACP => NAD + 5-methyl-hexanoyl-ACP | cytosol | 1.3.1.0 | fabI [b1288] | -
5-methyl-hexanoyl-ACP:malonyl-[acyl-carrier-protein] C-acyltransferase (decarboxylating) | Malonyl-acyl-carrierprotein- + 5-methyl-hexanoyl-ACP => CO2 + ACP + 7-methyl-3-oxo-octanoyl-ACP | cytosol | 2.3.1.0 | fabH [b1091] and fabF [b1095] | -
7-methyl-3-oxo-octanoyl-ACP:NADP+ oxidoreductase | NADPH + H+ + 7-methyl-3-oxo-octanoyl-ACP <=> NADP + 7-methyl-3-hydroxy-octanoyl-ACP | cytosol | 1.1.1.0 | fabG [b1093] | -
7-methyl-3-hydroxy-octanoyl-ACP hydro-lyase | 7-methyl-3-hydroxy-octanoyl-ACP => H2O + 7-methyl-trans-oct-2-enoyl-ACP | cytosol | 4.2.1.0 | - | -
7-methyl-trans-oct-2-enoyl-ACP:NAD+ oxidoreductase (A-specific) | NADH + H+ + 7-methyl-trans-oct-2-enoyl-ACP => NAD + 7-methyl-octanoyl-ACP | cytosol | 1.3.1.0 | fabI [b1288] | -
7-methyl-octanoyl-ACP:malonyl-[acyl-carrier-protein] C-acyltransferase (decarboxylating) | Malonyl-acyl-carrierprotein- + 7-methyl-octanoyl-ACP => CO2 + ACP + 9-methyl-3-oxo-decanoyl-ACP | cytosol | 2.3.1.0 | fabH [b1091] and fabF [b1095] | -
9-methyl-3-oxo-decanoyl-ACP:NADP+ oxidoreductase | NADPH + H+ + 9-methyl-3-oxo-decanoyl-ACP <=> NADP + 9-methyl-3-hydroxy-decanoyl-ACP | cytosol | 1.1.1.0 | fabG [b1093] | -
9-methyl-3-hydroxy-decanoyl-ACP hydro-lyase | 9-methyl-3-hydroxy-decanoyl-ACP => H2O + 9-methyl-trans-dec-2-enoyl-ACP | cytosol | 4.2.1.0 | - | -
9-methyl-trans-dec-2-enoyl-ACP:NAD+ oxidoreductase (A-specific) | NADH + H+ + 9-methyl-trans-dec-2-enoyl-ACP => NAD + 9-methyl-decanoyl-ACP | cytosol | 1.3.1.0 | fabI [b1288] | -
9-methyl-decanoyl-ACP:malonyl-[acyl-carrier-protein] C-acyltransferase (decarboxylating) | Malonyl-acyl-carrierprotein- + 9-methyl-decanoyl-ACP => CO2 + ACP + 11-methyl-3-oxo-dodecanoyl-ACP | cytosol | 2.3.1.0 | fabH [b1091] and fabF [b1095] | -
11-methyl-3-oxo-dodecanoyl-ACP:NADP+ oxidoreductase | NADPH + H+ + 11-methyl-3-oxo-dodecanoyl-ACP <=> NADP + 11-methyl-3-hydroxy-dodecanoyl-ACP | cytosol | 1.1.1.0 | fabG [b1093] | -
11-methyl-3-hydroxy-dodecanoyl-ACP hydro-lyase | 11-methyl-3-hydroxy-dodecanoyl-ACP => H2O + 11-methyl-trans-dodec-2-enoyl-ACP | cytosol | 4.2.1.0 | - | -
11-methyl-trans-dodec-2-enoyl-ACP:NAD+ oxidoreductase (A-specific) | NADH + H+ + 11-methyl-trans-dodec-2-enoyl-ACP => NAD + 11-methyl-dodecanoyl-ACP | cytosol | 1.3.1.0 | fabI [b1288] | -
11-methyl-dodecanoyl-ACP:malonyl-[acyl-carrier-protein] C-acyltransferase (decarboxylating) | Malonyl-acyl-carrierprotein- + 11-methyl-dodecanoyl-ACP => CO2 + ACP + 13-methyl-3-oxo-tetra-decanoyl-ACP | cytosol | 2.3.1.0 | fabH [b1091] and fabF [b1095] | -
13-methyl-3-oxo-tetra-decanoyl-ACP:NADP+ oxidoreductase | NADPH + H+ + 13-methyl-3-oxo-tetra-decanoyl-ACP <=> NADP + 13-methyl-3-hydroxy-tetra-decanoyl-ACP | cytosol | 1.1.1.0 | fabG [b1093] | -
13-methyl-3-hydroxy-tetra-decanoyl-ACP hydro-lyase | 13-methyl-3-hydroxy-tetra-decanoyl-ACP => H2O + 13-methyl-trans-tetra-dec-2-enoyl-ACP | cytosol | 4.2.1.0 | - | -
13-methyl-trans-tetra-dec-2-enoyl-ACP:NAD+ oxidoreductase (A-specific) | NADH + H+ + 13-methyl-trans-tetra-dec-2-enoyl-ACP => NAD + 13-methyl-tetra-decanoyl-ACP | cytosol | 1.3.1.0 | fabI [b1288] | -
13-methyl-tetra-decanoyl-ACP:malonyl-[acyl-carrier-protein] C-acyltransferase (decarboxylating) | Malonyl-acyl-carrierprotein- + 13-methyl-tetra-decanoyl-ACP => CO2 + ACP + 15-methyl-3-oxo-hexa-decanoyl-ACP | cytosol | 2.3.1.0 | fabH [b1091] and fabF [b1095] | -
15-methyl-3-oxo-hexa-decanoyl-ACP:NADP+ oxidoreductase | NADPH + H+ + 15-methyl-3-oxo-hexa-decanoyl-ACP <=> NADP + 15-methyl-3-hydroxy-hexa-decanoyl-ACP | cytosol | 1.1.1.0 | fabG [b1093] | -
15-methyl-3-hydroxy-hexa-decanoyl-ACP hydro-lyase | 15-methyl-3-hydroxy-hexa-decanoyl-ACP => H2O + 15-methyl-trans-hexa-dec-2-enoyl-ACP | cytosol | 4.2.1.0 | - | -
15-methyl-trans-hexa-dec-2-enoyl-ACP:NAD+ oxidoreductase (A-specific) | NADH + H+ + 15-methyl-trans-hexa-dec-2-enoyl-ACP => NAD + 15-methyl-hexa-decanoyl-ACP | cytosol | 1.3.1.0 | fabI [b1288] | -
4-methyl-3-oxo-pentanoyl-ACP:NADP+ oxidoreductase | NADPH + H+ + 4-methyl-3-oxo-pentanoyl-ACP <=> NADP + 4-methyl-3-hydroxy-pentanoyl-ACP | cytosol | 1.1.1.0 | fabG [b1093] | -
4-methyl-3-oxo-hexanoyl-ACP:NADP+ oxidoreductase | NADPH + H+ + 4-methyl-3-oxo-hexanoyl-ACP <=> NADP + 4-methyl-3-hydroxy-hexanoyl-ACP | cytosol | 1.1.1.0 | fabG [b1093] | -
4-methyl-3-hydroxy-hexanoyl-ACP hydro-lyase | 4-methyl-3-hydroxy-hexanoyl-ACP => H2O + 4-methyl-trans-hex-2-enoyl-ACP | cytosol | 4.2.1.0 | - | -
4-methyl-trans-hex-2-enoyl-ACP:NAD+ oxidoreductase (A-specific) | NADH + H+ + 4-methyl-trans-hex-2-enoyl-ACP => NAD + 4-methyl-hexanoyl-ACP | cytosol | 1.3.1.0 | fabI [b1288] | -
4-methyl-hexanoyl-ACP:malonyl-[acyl-carrier-protein] C-acyltransferase (decarboxylating) | Malonyl-acyl-carrierprotein- + 4-methyl-hexanoyl-ACP => CO2 + ACP + 6-methyl-3-oxo-octanoyl-ACP | cytosol | 2.3.1.0 | fabH [b1091] and fabF [b1095] | -
6-methyl-3-oxo-octanoyl-ACP:NADP+ oxidoreductase | NADPH + H+ + 6-methyl-3-oxo-octanoyl-ACP <=> NADP + 6-methyl-3-hydroxy-octanoyl-ACP | cytosol | 1.1.1.0 | fabG [b1093] | -